Inositol phosphate metabolism - Alteromonas mediterranea 615
KEGG pathway amh00562
Organism: Alteromonas mediterranea 615 (Prokaryotes > Bacteria > other Gammaproteobacteria > Alteromonas)
Projected from a reference pathway through KEGG orthologs, so not all of it need apply to this organism.
Class: Metabolism > Carbohydrate metabolism

[Reactions]
* 1D-myo-Inositol 3-phosphate => myo-Inositol. 1D-myo-Inositol 3-phosphate + H2O <=> myo-Inositol + Orthophosphate (R01187, EC 3.1.3.25). Catalysed by myo-inositol-1(or 4)-monophosphatase: I633_14315.
* Inositol 1-phosphate => myo-Inositol. Inositol 1-phosphate + H2O <=> myo-Inositol + Orthophosphate (R01185, EC 3.1.3.25). Catalysed by myo-inositol-1(or 4)-monophosphatase: I633_14315.
* 3-Oxopropanoate => Acetyl-CoA. 3-Oxopropanoate + CoA + NAD+ <=> Acetyl-CoA + CO2 + NADH + H+ (R00705, EC 1.2.1.18, 1.2.1.27). Catalysed by malonate-semialdehyde dehydrogenase (acetylating) / methylmalonate-semialdehyde dehydrogenase: I633_17110, I633_17725.
* 3-Oxopropanoate => Acetyl-CoA. 3-Oxopropanoate + CoA + NADP+ <=> Acetyl-CoA + CO2 + NADPH + H+ (R00706, EC 1.2.1.18). Catalysed by malonate-semialdehyde dehydrogenase (acetylating) / methylmalonate-semialdehyde dehydrogenase: I633_17110, I633_17725.
* Glycerone phosphate => D-Glyceraldehyde 3-phosphate. D-Glyceraldehyde 3-phosphate <=> Glycerone phosphate (R01015, EC 5.3.1.1). Catalysed by triosephosphate isomerase (TIM): I633_09840.
* myo-Inositol 4-phosphate => myo-Inositol. myo-Inositol 4-phosphate + H2O <=> myo-Inositol + Orthophosphate (R01186, EC 3.1.3.25). Catalysed by myo-inositol-1(or 4)-monophosphatase: I633_14315.
* Phytic acid => D-myo-Inositol 1,2,4,5,6-pentakisphosphate. Phytic acid + H2O <=> D-myo-Inositol 1,2,4,5,6-pentakisphosphate + Orthophosphate (R03371, EC 3.1.3.8). Catalysed by 3-phytase: I633_08750.
